Butanoate metabolism in Lacticaseibacillus rhamnosus
Subsystem of Lactobacillus rhamnosus strain 906_LRHA (Tjmoutinho/Lactobacillus), a genome-scale metabolic model of Lacticaseibacillus rhamnosus. It holds 3 reactions and 4 genes.
The model file names no subsystems; reactions are grouped by the subsystem or pathway that their identifiers have in BiGG, VMH, KEGG or MetaCyc, so a group may be only a fragment of its pathway.

- ACTN <=> (S)-Acetoin in the cytosol. (R)-Acetoin racemase (EC 5.1.2.4), encoded by 47715__SBML_DOTrSBML_DOT__peg_._1036.
- NADH + H+ + Butanal <=> NAD + n-Butanol in the cytosol. rxn02527 (EC 1.1.1.-), encoded by 47715__SBML_DOTrSBML_DOT__peg_._387 or 47715__SBML_DOTrSBML_DOT__peg_._388.
- ATP + CoA + Acetoacetate => PPi + AMP + H+ + Acetoacetyl-CoA in the cytosol. Acetoacetate:CoA ligase (AMP-forming) (EC 6.2.1.16), encoded by 47715__SBML_DOTrSBML_DOT__peg_._2002.

Genes: 47715__SBML_DOTrSBML_DOT__peg_._1036, 47715__SBML_DOTrSBML_DOT__peg_._387, 47715__SBML_DOTrSBML_DOT__peg_._388, 47715__SBML_DOTrSBML_DOT__peg_._2002